Biosynthesis of 12-, 14- and 16-membered macrolides in Mycobacterium avium subsp paratuberculosis JQ6
Subsystem of AGORA2 Mycobacterium avium subsp paratuberculosis JQ6, a genome-scale metabolic model of Mycobacterium avium subsp paratuberculosis JQ6, version 2.01. It holds 3 reactions and 2 genes.
Reactions are grouped by the subsystem they have in other AGORA2 strains.

reaction | equation | compartment | EC | gene rule | PMID
S-Adenosyl-L-methionine: Avermectin B2b aglycone methyltransferase | Avermectin B2b aglycone + S-Adenosyl-L-methionine <=> S-Adenosyl-L-homocysteine + Avermectin A2b aglycone + H+ | cytoplasm | - | WP_009977502.1 or WP_031350157.1 | -
S-Adenosyl-L-methionine: Avermectin B1a aglycone methyltransferase | Avermectin B1a aglycone + S-Adenosyl-L-methionine <=> S-Adenosyl-L-homocysteine + Avermectin A1a aglycone + H+ | cytoplasm | - | WP_031350157.1 or WP_009977502.1 | -
S-Adenosyl-L-methionine:  Avermectin B1b aglycone methyltransferase | Avermectin B1b aglycone + S-Adenosyl-L-methionine <=> S-Adenosyl-L-homocysteine + Avermectin A1b aglycone + H+ | cytoplasm | - | WP_031350157.1 or WP_009977502.1 | -

Genes: WP_009977502.1, WP_031350157.1